Threonine and Lysine Metabolism in an organism or community that the file does not name
Subsystem of 127 (SBRG/bigg_models), a genome-scale metabolic model of an organism or community that the file does not name. It holds 19 reactions and 19 genes.

- L-Aspartate + ATP ⇌ ADP + 4-Phospho-L-aspartate in the cytosol. Aspartate kinase (EC 2.7.2.4), encoded by ECD_00002 or ECD_03826 or ECD_03896.
- Phosphate + Nicotinamide adenine dinucleotide phosphate + L-Aspartate 4-semialdehyde ⇌ Nicotinamide adenine dinucleotide phosphate - reduced + 4-Phospho-L-aspartate + H+ in the cytosol. Aspartate-semialdehyde dehydrogenase (EC 1.2.1.11), encoded by ECD_03285.
- Nicotinamide adenine dinucleotide phosphate + L-Allo-threonine ⇌ H+ + L-2-Amino-3-oxobutanoate + Nicotinamide adenine dinucleotide phosphate - reduced in the cytosol. L-allo-threonine dehydrogenase (EC 1.1.1.381), encoded by ECD_01498.
- L-2-Amino-3-oxobutanoate + H+ → CO2 + Aminoacetone in the cytosol. L-2-amino-3-oxobutanoate decarboxylation (spontaneous) (EC 1.1.1.381), spontaneous (no gene).
- H+ + Nicotinamide adenine dinucleotide - reduced + Aminoacetone ⇌ Nicotinamide adenine dinucleotide + 1-Aminopropan-2-ol in the cytosol. Aminopropanol dehydrogenase reversible (EC 1.1.1.75, 2.3.1.37), encoded by ECD_03831.
- Nicotinamide adenine dinucleotide phosphate + L-Homoserine ⇌ L-Aspartate 4-semialdehyde + H+ + Nicotinamide adenine dinucleotide phosphate - reduced in the cytosol. Homoserine dehydrogenase (NADPH) (EC 1.1.1.3), encoded by ECD_03826 or ECD_00002.
- L-Aspartate 4-semialdehyde + Pyruvate → 2,3-Dihydrodipicolinate + 2 H2O + H+ in the cytosol. Dihydrodipicolinate synthase, encoded by ECD_02370.
- 2,3-Dihydrodipicolinate + Nicotinamide adenine dinucleotide phosphate - reduced + H+ → 2,3,4,5-Tetrahydrodipicolinate + Nicotinamide adenine dinucleotide phosphate in the cytosol. Dihydrodipicolinate reductase (NADPH) (EC 1.3.1.26), encoded by ECD_00035.
- H2O + 2,3,4,5-Tetrahydrodipicolinate + Succinyl-CoA → N-Succinyl-2-L-amino-6-oxoheptanedioate + Coenzyme A in the cytosol. Tetrahydrodipicolinate succinylase (EC 2.3.1.117), encoded by ECD_00164.
- N-Succinyl-LL-2,6-diaminoheptanedioate + 2-Oxoglutarate ⇌ N-Succinyl-2-L-amino-6-oxoheptanedioate + L-Glutamate in the cytosol. Succinyldiaminopimelate transaminase (EC 2.6.1.17), encoded by ECD_03210.
- ATP + L-Homoserine → O-Phospho-L-homoserine + ADP + H+ in the cytosol. Homoserine kinase (EC 2.7.1.39), encoded by ECD_00003.
- O-Phospho-L-homoserine + H2O → L-Threonine + Phosphate in the cytosol. Threonine synthase (EC 4.2.3.1), encoded by ECD_00004.
- L-Threonine → Acetaldehyde + Glycine in the cytosol. THRAi, encoded by ECD_02443 or ECD_00875.
- H2O + L-Threonine O-3-phosphate → Phosphate + L-Threonine in the periplasm. Phospho-L-threonine phosphatase (periplasmic) (EC 3.1.3), encoded by ECD_03927.
- N-Succinyl-LL-2,6-diaminoheptanedioate + H2O → Succinate + LL-2,6-Diaminoheptanedioate in the cytosol. Succinyl-diaminopimelate desuccinylase (EC 3.5.1.18), encoded by ECD_02363.
- LL-2,6-Diaminoheptanedioate ⇌ meso-2,6-Diaminoheptanedioate in the cytosol. Diaminopimelate epimerase (EC 5.1.1.7), encoded by ECD_03685.
- meso-2,6-Diaminoheptanedioate + H+ → L-Lysine + CO2 in the cytosol. Diaminopimelate decarboxylase (EC 4.1.1.20), encoded by ECD_02686.
- L-Lysine + H+ → 1,5-Diaminopentane + CO2 in the cytosol. Lysine decarboxylase (EC 4.1.1.18), encoded by ECD_00184.
- L-Allo-threonine → Acetaldehyde + Glycine in the cytosol. THRA2i, encoded by ECD_02443 or ECD_00875.